Path2Models BMID000000140568: C5-Branched dibasic acid metabolism
Organism: Synechococcus sp. (strain RCC307)
5 reactions and 6 genes.
The model assigns no subsystems; reactions are grouped by the KEGG pathway of their KEGG reaction, so a group may be only a fragment of its pathway. Arrows are two-way because the pipeline did not curate directions.

- H2O + citraconate(2-) <=> D-erythro-3-methylmalate(2-) in the intracellular. R03898 (EC 4.2.1.35), encoded by SynRCC307_2331 or SynRCC307_2332.
- NADH(2-) + CO(2) + 2-oxobutanoate <=> D-erythro-3-methylmalate(2-) + NAD(+) in the intracellular. (2R,3S)-3-methylmalate:NAD+ oxidoreductase (EC 1.1.1.85, 1.1.1.n5), encoded by SynRCC307_0997.
- H2O + citraconate(2-) <=> D-citramalate(2-) in the intracellular. (R)-2-Methylmalate hydro-lyase (EC 4.2.1.35), encoded by SynRCC307_2331 or SynRCC307_2332.
- H(+) + 2 pyruvate <=> CO(2) + 2-acetyllactate in the intracellular. pyruvate:pyruvate acetaldehydetransferase (decarboxylating) (EC 2.2.1.6, 4.1.3.18), encoded by SynRCC307_0853 or SynRCC307_1692.
- H(+) + 2-acetyllactate <=> CO(2) + (R)-acetoin in the intracellular. 2-Acetolactate carboxy-lyase (EC 4.1.1.5), encoded by SynRCC307_1716.